One subsystem of irreversible_cochliobolus_maize_leaf_community (niazchebuet/mazie_CH), a genome-scale metabolic model of an organism or community that the file does not name: 4 reactions and 3 genes.
The model file names no subsystems; reactions are grouped by the subsystem or pathway that their identifiers have in BiGG, VMH, KEGG or MetaCyc, so a group may be only a fragment of its pathway.

1. catechol oxygen oxidoreductase|1,2-benzenediol oxygen oxidoreductase (fwd)
   2 Catechol + Oxygen → 2 O-Benzoquinone + 2 H2O  (cytosol)
   Genes: GRMZM2G121605 or AC209206.3_FGP014 or GRMZM2G121605 or AC233851.1_FGP017 or AC209206.3_FGP014 or AC233851.1_FGP017

2. catechol oxygen oxidoreductase|1,2-benzenediol oxygen oxidoreductase (rev)
   2 O-Benzoquinone + 2 H2O → 2 Catechol + Oxygen  (cytosol)
   Genes: GRMZM2G121605 or AC209206.3_FGP014 or GRMZM2G121605 or AC233851.1_FGP017 or AC209206.3_FGP014 or AC233851.1_FGP017

3. catechol oxygen oxidoreductase|1,2-benzenediol oxygen oxidoreductase (fwd)
   2 Catechol + Oxygen → 2 O-Benzoquinone + 2 H2O  (d)
   Genes: GRMZM2G121605 or AC209206.3_FGP014 or GRMZM2G121605 or AC233851.1_FGP017 or AC209206.3_FGP014 or AC233851.1_FGP017

4. catechol oxygen oxidoreductase|1,2-benzenediol oxygen oxidoreductase (rev)
   2 O-Benzoquinone + 2 H2O → 2 Catechol + Oxygen  (d)
   Genes: GRMZM2G121605 or AC209206.3_FGP014 or GRMZM2G121605 or AC233851.1_FGP017 or AC209206.3_FGP014 or AC233851.1_FGP017

Genes: GRMZM2G121605, AC209206.3_FGP014, AC233851.1_FGP017

Subsystem: o-diquinones biosynthesis